v4.1.2 (Halion1/dFBA-Y.lipo): Meiosis - yeast
Organism: Yarrowia lipolytica
5 reactions and 4 genes.

1. adenylate cyclase (y000147), EC 4.6.1.1
   ATP -> 3',5'-cyclic AMP + diphosphate  (cytoplasm)
   Genes: YALI0B18759g
   Note: Reaction included due to orthology with S. cerevisiae gene, added by getModelFromHomology

2. D-fructose transport (y001134)
   D-fructose [extracellular] + H+ [extracellular] -> D-fructose [cytoplasm] + H+ [cytoplasm]
   Genes: YALI0F19184g
   Note: Reaction included due to orthology and bidirectional BLAST with S. cerevisiae gene, added by getModelFromHomology

3. D-galactose transport (y001135)
   D-galactose [extracellular] + H+ [extracellular] -> D-galactose [cytoplasm] + H+ [cytoplasm]
   Genes: YALI0F19184g
   Note: Reaction included due to orthology and bidirectional BLAST with S. cerevisiae gene, added by getModelFromHomology

4. D-mannose transport (y001139)
   D-mannose [extracellular] + H+ [extracellular] -> D-mannose [cytoplasm] + H+ [cytoplasm]
   Genes: YALI0F19184g
   Note: Reaction included due to orthology and bidirectional BLAST with S. cerevisiae gene, added by getModelFromHomology

5. glucose transport (y001166)
   D-glucose [extracellular] -> D-glucose [cytoplasm]
   Genes: YALI0A14212g or YALI0B00396g or YALI0F19184g
   Evidence: PMID 10618490